# Citrate Lyase Activation (SMP0487623)

Organism: Alistipes putredinis DSM 17216
Category: Metabolite Pathway / Metabolic
Propagated by homology from SMP0002087

## Description
The citrate lyase activation starts with a 3-dephospho-CoA reacting with ATP and a hydrogen ion through a triphosphoribosyl-dephospho-CoA synthase resulting in a adenine and a 2'-(5'-triphospho-alpha-D-ribosyl)-3'-dephospho-CoA. The latter compound in turn reacts with with a citrate lyase acyl-carrier protein through a apo-citrate lyase phosphoribosyl-dephospho-CoA transferase resulting in the release of a pyrophosphate and a hydrogen ion and a holo citrate lyase acyl-carrier protein.This protein complex can either react with a hydrogen ion and a acetate resulting in the release of a water and an acetyl-holo citrate lyase acyl-carrier protein. The holo acyl-carrier protein creacts with an ATP and an acetate through a citrate lyase synthase resulting in the release of an AMP, a pyrophosphate and an acetyl-holo citrate lyase acyl-ccarrier protein. The holo citrate lyase acyl-carrier protein can also interact with an S-acetyl phosphopantethiene resulting in the release of a 4-phosphopantethiene and an acetyl-holo citrate lyase acyl-carrier protein.